A KEGG organism pathway
Organism: Nocardioides aquaticus (Prokaryotes > Bacteria > Actinomycetota > Nocardioides) (part 4 of 8)
Derived from the reference map by orthology, which does not show that the pathway is active here.

## Reaction sequence 50
3) N-Carbamoyl-L-aspartate <=> (S)-Dihydroorotate. (S)-Dihydroorotate + H2O <=> N-Carbamoyl-L-aspartate (R01993, EC 3.5.2.3). Catalysed by dihydroorotase: pyrC (ENKNEFLB_02749).
4) (S)-Dihydroorotate <=> Orotate. (S)-Dihydroorotate + Quinone <=> Orotate + Hydroquinone (R01868, EC 1.3.5.2). Catalysed by dihydroorotate dehydrogenase: pyrD_2 (ENKNEFLB_02743). Alternatively: (S)-Dihydroorotate + NAD+ <=> Orotate + H+ + NADH (R01869, EC 1.3.1.14). Catalysed by dihydroorotate dehydrogenase electron transfer subunit: ENKNEFLB_02742; dihydroorotate dehydrogenase (NAD+) catalytic subunit: pyrD_1 (ENKNEFLB_02741).
5) Orotate + 5-Phospho-alpha-D-ribose 1-diphosphate <=> Orotidine 5'-phosphate. Orotidine 5'-phosphate + Diphosphate <=> Orotate + 5-Phospho-alpha-D-ribose 1-diphosphate (R01870, EC 2.4.2.10). Catalysed by orotate phosphoribosyltransferase: pyrE_2 (ENKNEFLB_04175).
6) Orotidine 5'-phosphate <=> UMP. Orotidine 5'-phosphate <=> UMP + CO2 (R00965, EC 4.1.1.23). Catalysed by orotidine-5'-phosphate decarboxylase: pyrF (ENKNEFLB_02740).

## Reaction sequence 51 (genes listed for only part of it)
1) L-Leucine <=> 4-Methyl-2-oxopentanoate. L-Leucine + 2-Oxoglutarate <=> 4-Methyl-2-oxopentanoate + L-Glutamate (R01090, EC 2.6.1.42). Catalysed by branched-chain amino acid aminotransferase: ilvE_1, ilvE_2, dat.
2) 4-Methyl-2-oxopentanoate + Enzyme N6-(lipoyl)lysine => [Dihydrolipoyllysine-residue (2-methylpropanoyl)transferase] S-(3-methylbutanoyl)dihydrolipoyllysine. 4-Methyl-2-oxopentanoate + Thiamin diphosphate <=> 3-Methyl-1-hydroxybutyl-ThPP + CO2 (R07601, EC 1.2.4.4). Catalysed by 2-oxoisovalerate dehydrogenase E1 component subunit alpha: bkdA (ENKNEFLB_04304); 2-oxoisovalerate dehydrogenase E1 component subunit beta: bkdB (ENKNEFLB_04303). Then: 3-Methyl-1-hydroxybutyl-ThPP + Enzyme N6-(lipoyl)lysine <=> [Dihydrolipoyllysine-residue (2-methylpropanoyl)transferase] S-(3-methylbutanoyl)dihydrolipoyllysine + Thiamin diphosphate (R07602, EC 1.2.4.4). Catalysed by 2-oxoisovalerate dehydrogenase E1 component subunit alpha: bkdA; 2-oxoisovalerate dehydrogenase E1 component subunit beta: bkdB.
3) [Dihydrolipoyllysine-residue (2-methylpropanoyl)transferase] S-(3-methylbutanoyl)dihydrolipoyllysine <=> 3-Methylbutanoyl-CoA + Enzyme N6-(dihydrolipoyl)lysine. 3-Methylbutanoyl-CoA + Enzyme N6-(dihydrolipoyl)lysine <=> CoA + [Dihydrolipoyllysine-residue (2-methylpropanoyl)transferase] S-(3-methylbutanoyl)dihydrolipoyllysine (R04097, EC 2.3.1.168). Catalysed by 2-oxoisovalerate dehydrogenase E2 component (dihydrolipoyl transacylase): pdhC (ENKNEFLB_04302).
4) Enzyme N6-(dihydrolipoyl)lysine <=> Enzyme N6-(lipoyl)lysine. Reaction R07618 (lpdC, pdhD), as in step 6 of reaction sequence 1.
5) From the product of step 3: 3-Methylbutanoyl-CoA <=> 3-Methylcrotonyl-CoA. 3-Methylbutanoyl-CoA + FAD <=> 3-Methylcrotonyl-CoA + FADH2 (R04095, EC 1.3.8.7). Catalysed by acyl-CoA dehydrogenase: bbsG_1, bbsG_2, bcd_3, acrC.
6) 3-Methylcrotonyl-CoA <=> 3-Methylglutaconyl-CoA. ATP + 3-Methylcrotonyl-CoA + HCO3- <=> ADP + Orthophosphate + 3-Methylglutaconyl-CoA (R04138, EC 6.4.1.4). Catalysed by 3-methylcrotonyl-CoA carboxylase beta subunit: ENKNEFLB_00103.
7) 3-Methylglutaconyl-CoA <=> (S)-3-Hydroxy-3-methylglutaryl-CoA. Reaction R02085. No gene is listed for this step.
8) (S)-3-Hydroxy-3-methylglutaryl-CoA <=> Acetoacetate. Reaction R01360. No gene is listed for this step.

## Reaction sequence 52 (genes listed for only part of it)
1) Chorismate <=> Isochorismate (R01717, EC 5.4.4.2). Catalysed by menaquinone-specific isochorismate synthase: dhbC (ENKNEFLB_04132).
2) Isochorismate <=> 2-Succinyl-5-enolpyruvyl-6-hydroxy-3-cyclohexene-1-carboxylate. Isochorismate + 2-Oxoglutarate <=> 2-Succinyl-5-enolpyruvyl-6-hydroxy-3-cyclohexene-1-carboxylate + CO2 (R08165, EC 2.2.1.9). Catalysed by 2-succinyl-5-enolpyruvyl-6-hydroxy-3-cyclohexene-1-carboxylate synthase: menD (ENKNEFLB_04137).
3) 2-Succinyl-5-enolpyruvyl-6-hydroxy-3-cyclohexene-1-carboxylate <=> (1R,6R)-6-Hydroxy-2-succinylcyclohexa-2,4-diene-1-carboxylate. Reaction R08166. No gene is listed for this step.
4) (1R,6R)-6-Hydroxy-2-succinylcyclohexa-2,4-diene-1-carboxylate <=> 2-Succinylbenzoate. 2-Succinylbenzoate + H2O <=> (1R,6R)-6-Hydroxy-2-succinylcyclohexa-2,4-diene-1-carboxylate (R04031, EC 4.2.1.113). Catalysed by o-succinylbenzoate synthase: menC (ENKNEFLB_04138).
5) 2-Succinylbenzoate <=> 2-Succinylbenzoyl-CoA. ATP + 2-Succinylbenzoate + CoA <=> AMP + Diphosphate + 2-Succinylbenzoyl-CoA (R04030, EC 6.2.1.26). Catalysed by o-succinylbenzoate---CoA ligase: menE (ENKNEFLB_04139).
6) 2-Succinylbenzoyl-CoA <=> 1,4-Dihydroxy-2-naphthoyl-CoA. 2-Succinylbenzoyl-CoA <=> 1,4-Dihydroxy-2-naphthoyl-CoA + H2O (R07263, EC 4.1.3.36). Catalysed by naphthoate synthase: menB (ENKNEFLB_00310).
7) 1,4-Dihydroxy-2-naphthoyl-CoA <=> 1,4-Dihydroxy-2-naphthoate. Reaction R07262. No gene is listed for this step.
8) 1,4-Dihydroxy-2-naphthoate + all-trans-Polyprenyl diphosphate <=> Demethylmenaquinol. all-trans-Polyprenyl diphosphate + 1,4-Dihydroxy-2-naphthoate <=> Demethylmenaquinol + Diphosphate + CO2 (R10757, EC 2.5.1.74). Catalysed by 1,4-dihydroxy-2-naphthoate polyprenyltransferase: menA_2 (ENKNEFLB_04141).
9) Demethylmenaquinol <=> Menaquinol. Demethylmenaquinol + S-Adenosyl-L-methionine <=> Menaquinol + S-Adenosyl-L-homocysteine (R09736, EC 2.1.1.163). Catalysed by demethylmenaquinone methyltransferase / 2-methoxy-6-polyprenyl-1,4-benzoquinol methylase: menG_3 (ENKNEFLB_04129).

## Reaction sequence 53 (genes listed for only part of it)
1) D-Ribulose 1,5-bisphosphate <=> 2-Phosphoglycolate + 3-Phospho-D-glycerate. Reaction R03140. No gene is listed for this step.
2) 2-Phosphoglycolate <=> Glycolate. 2-Phosphoglycolate + H2O <=> Glycolate + Orthophosphate (R01334, EC 3.1.3.18). Catalysed by phosphoglycolate phosphatase: ENKNEFLB_01007.
3) Glycolate + Oxygen <=> Glyoxylate + Hydrogen peroxide (R00475, EC 1.1.3.15). Catalysed by glycolate dehydrogenase FAD-linked subunit: ENKNEFLB_00871.
4) Hydrogen peroxide => Oxygen. 2 Hydrogen peroxide <=> Oxygen + 2 H2O (R00009, EC 1.11.1.6). Catalysed by catalase: katE (ENKNEFLB_00848).
5) From the product of step 3: Glyoxylate + L-Glutamate <=> 2-Oxoglutarate + Glycine. Glycine + 2-Oxoglutarate <=> Glyoxylate + L-Glutamate (R00372, EC 2.6.1.44). Catalysed by alanine-glyoxylate transaminase / serine-glyoxylate transaminase / serine-pyruvate transaminase: sgaA.
Alternative to step 5: Glyoxylate <=> Glycine. L-Alanine + Glyoxylate <=> Pyruvate + Glycine (R00369, EC 2.6.1.44). Catalysed by alanine-glyoxylate transaminase / serine-glyoxylate transaminase / serine-pyruvate transaminase: sgaA.
6) Glycine <=> L-Serine. Reaction R00945 (glyA), as in step 1 of reaction sequence 49.
7) L-Serine + Glyoxylate <=> Hydroxypyruvate + Glycine. Reaction R00588 (sgaA), as in step 2 of reaction sequence 49.
8) Hydroxypyruvate <=> D-Glycerate. Reaction R01388 or R01392. No gene is listed for this step.
9) D-Glycerate <=> 3-Phospho-D-glycerate. Reaction R01514. No gene is listed for this step.
10) From the product of step 7: Glycine <=> Ammonia. Reaction R01221 (gcvP, lpdC, pdhD, gcvT_2, gcvH), as in step 4 of reaction sequence 28.

## Reaction sequence 54 (genes listed for only part of it)
1) Phosphoenolpyruvate + D-Erythrose 4-phosphate <=> 2-Dehydro-3-deoxy-D-arabino-heptonate 7-phosphate. Phosphoenolpyruvate + D-Erythrose 4-phosphate + H2O <=> 2-Dehydro-3-deoxy-D-arabino-heptonate 7-phosphate + Orthophosphate (R01826, EC 2.5.1.54). Catalysed by 3-deoxy-7-phosphoheptulonate synthase: aroH_1 (ENKNEFLB_01545).
2) 2-Dehydro-3-deoxy-D-arabino-heptonate 7-phosphate <=> 3-Dehydroquinate. 2-Dehydro-3-deoxy-D-arabino-heptonate 7-phosphate <=> 3-Dehydroquinate + Orthophosphate (R03083, EC 4.2.3.4). Catalysed by 3-dehydroquinate synthase: aroB (ENKNEFLB_02759).
3) 3-Dehydroquinate <=> 3-Dehydroshikimate. 3-Dehydroquinate <=> 3-Dehydroshikimate + H2O (R03084, EC 4.2.1.10). Catalysed by 3-dehydroquinate dehydratase II: aroQ_1 (ENKNEFLB_00209), aroQ_2 (ENKNEFLB_02758).
4) 3-Dehydroshikimate <=> Shikimate. Reaction R02413. No gene is listed for this step.
5) Shikimate <=> Shikimate 3-phosphate. ATP + Shikimate <=> ADP + Shikimate 3-phosphate (R02412, EC 2.7.1.71). Catalysed by shikimate kinase: aroK (ENKNEFLB_02760).
6) Shikimate 3-phosphate <=> 5-O-(1-Carboxyvinyl)-3-phosphoshikimate. Phosphoenolpyruvate + Shikimate 3-phosphate <=> Orthophosphate + 5-O-(1-Carboxyvinyl)-3-phosphoshikimate (R03460, EC 2.5.1.19). Catalysed by 3-phosphoshikimate 1-carboxyvinyltransferase: aroA (ENKNEFLB_01800).
7) 5-O-(1-Carboxyvinyl)-3-phosphoshikimate <=> Chorismate. 5-O-(1-Carboxyvinyl)-3-phosphoshikimate <=> Chorismate + Orthophosphate (R01714, EC 4.2.3.5). Catalysed by chorismate synthase: aroC (ENKNEFLB_02761).

## Reaction sequence 55
1) 5-Amino-6-(1-D-ribitylamino)uracil <=> 5-Amino-5-(4-hydroxybenzyl)-6-(D-ribitylimino)-5,6-dihydrouracil. 5-Amino-6-(1-D-ribitylamino)uracil + L-Tyrosine + S-Adenosyl-L-methionine <=> 5-Amino-5-(4-hydroxybenzyl)-6-(D-ribitylimino)-5,6-dihydrouracil + Iminoglycine + L-Methionine + 5'-Deoxyadenosine (R12161, EC 2.5.1.147). Catalysed by FO synthase: fbiC (ENKNEFLB_01161).
2) 5-Amino-5-(4-hydroxybenzyl)-6-(D-ribitylimino)-5,6-dihydrouracil <=> 7,8-Didemethyl-8-hydroxy-5-deazariboflavin. 5-Amino-5-(4-hydroxybenzyl)-6-(D-ribitylimino)-5,6-dihydrouracil + S-Adenosyl-L-methionine <=> 7,8-Didemethyl-8-hydroxy-5-deazariboflavin + Ammonia + L-Methionine + 5'-Deoxyadenosine (R12162, EC 4.3.1.32). Catalysed by FO synthase: fbiC.
3) New starting compound: (2S)-2-Phospholactate <=> (2S)-Lactyl-2-diphospho-5'-guanosine. (2S)-2-Phospholactate + GTP <=> (2S)-Lactyl-2-diphospho-5'-guanosine + Diphosphate (R09397, EC 2.7.7.68). Catalysed by 2-phospho-L-lactate/phosphoenolpyruvate guanylyltransferase: cofC (ENKNEFLB_01346).
4) (2S)-Lactyl-2-diphospho-5'-guanosine + 7,8-Didemethyl-8-hydroxy-5-deazariboflavin <=> Coenzyme F420-0. 7,8-Didemethyl-8-hydroxy-5-deazariboflavin + (2S)-Lactyl-2-diphospho-5'-guanosine <=> Coenzyme F420-0 + GMP (R09398, EC 2.7.8.28). Catalysed by LPPG:FO 2-phospho-L-lactate transferase: cofD (ENKNEFLB_03314).
5) Coenzyme F420-0 <=> Coenzyme F420-1. Coenzyme F420-0 + GTP + L-Glutamate <=> Coenzyme F420-1 + GDP + Orthophosphate (R09399, EC 6.3.2.31). Catalysed by dehydro coenzyme F420 reductase / coenzyme F420-0:L-glutamate ligase / coenzyme F420-1:gamma-L-glutamate ligase: fbiB (ENKNEFLB_03315).
6) Coenzyme F420-1 <=> Coenzyme F420. Coenzyme F420-1 + GTP + L-Glutamate <=> Coenzyme F420 + GDP + Orthophosphate (R09400, EC 6.3.2.34). Catalysed by dehydro coenzyme F420 reductase / coenzyme F420-0:L-glutamate ligase / coenzyme F420-1:gamma-L-glutamate ligase: fbiB.

## Reaction sequence 56 (genes listed for only part of it)
1) Phenylacetic acid <=> Phenylacetyl-CoA. ATP + Phenylacetic acid + CoA <=> AMP + Diphosphate + Phenylacetyl-CoA (R02539, EC 6.2.1.30). Catalysed by phenylacetate-CoA ligase: paaK (ENKNEFLB_03446).
2) Phenylacetyl-CoA <=> 2-(1,2-Epoxy-1,2-dihydrophenyl)acetyl-CoA. Phenylacetyl-CoA + Oxygen + NADPH + H+ <=> 2-(1,2-Epoxy-1,2-dihydrophenyl)acetyl-CoA + H2O + NADP+ (R09838, EC 1.14.13.149). Catalysed by ring-1,2-phenylacetyl-CoA epoxidase subunit PaaA: paaA (ENKNEFLB_03443); ring-1,2-phenylacetyl-CoA epoxidase subunit PaaB: paaB (ENKNEFLB_03442); ring-1,2-phenylacetyl-CoA epoxidase subunit PaaC: paaC (ENKNEFLB_03441); ring-1,2-phenylacetyl-CoA epoxidase subunit PaaD: paaD (ENKNEFLB_03440); ring-1,2-phenylacetyl-CoA epoxidase subunit PaaE: paaE (ENKNEFLB_03439).
3) 2-(1,2-Epoxy-1,2-dihydrophenyl)acetyl-CoA <=> 2-Oxepin-2(3H)-ylideneacetyl-CoA (R09837, EC 5.3.3.18). Catalysed by 2-(1,2-epoxy-1,2-dihydrophenyl)acetyl-CoA isomerase: paaG_3 (ENKNEFLB_03650).
4) 2-Oxepin-2(3H)-ylideneacetyl-CoA <=> 3-Oxo-5,6-dehydrosuberyl-CoA semialdehyde. Reaction R09836. No gene is listed for this step.
5) 3-Oxo-5,6-dehydrosuberyl-CoA semialdehyde <=> 3-Oxo-5,6-dehydrosuberyl-CoA. Reaction R09820. No gene is listed for this step.
6) 3-Oxo-5,6-dehydrosuberyl-CoA <=> 5-Carboxy-2-pentenoyl-CoA. 3-Oxo-5,6-dehydrosuberyl-CoA + CoA <=> 5-Carboxy-2-pentenoyl-CoA + Acetyl-CoA (R09839, EC 2.3.1.223). Catalysed by 2-(1,2-epoxy-1,2-dihydrophenyl)acetyl-CoA isomerase: paaG_3.
7) 5-Carboxy-2-pentenoyl-CoA <=> (3S)-3-Hydroxyadipyl-CoA. 5-Carboxy-2-pentenoyl-CoA + H2O <=> (3S)-3-Hydroxyadipyl-CoA (R06942, EC 4.2.1.17). Catalysed by enoyl-CoA hydratase: echA8_2; 3-hydroxyacyl-CoA dehydrogenase / enoyl-CoA hydratase / 3-hydroxybutyryl-CoA epimerase: fadJ.
8) (3S)-3-Hydroxyadipyl-CoA <=> 3-Oxoadipyl-CoA. (3S)-3-Hydroxyadipyl-CoA + NAD+ <=> 3-Oxoadipyl-CoA + NADH + H+ (R06941, EC 1.1.1.157, 1.1.1.35). Catalysed by 3-hydroxybutyryl-CoA dehydrogenase: hbd (ENKNEFLB_01871); 3-hydroxyacyl-CoA dehydrogenase / enoyl-CoA hydratase / 3-hydroxybutyryl-CoA epimerase: fadJ.
9) 3-Oxoadipyl-CoA <=> Succinyl-CoA. Reaction R00829. No gene is listed for this step.

## Reaction sequence 57
1) UDP <=> dUDP. Reaction R02018 (nrdJ), as in step 7 of reaction sequence 48.
2) dUDP <=> dUTP. Reaction R02331 (ndk), as in step 8 of reaction sequence 48.
3) dUTP <=> dUMP. dUTP + H2O <=> dUMP + Diphosphate (R02100, EC 3.6.1.23). Catalysed by dUTP diphosphatase: dut (ENKNEFLB_02592).
4) dUMP <=> dTMP. dUMP + 5,10-Methylenetetrahydrofolate <=> Dihydrofolate + dTMP (R02101, EC 2.1.1.45). Catalysed by thymidylate synthase: thyA (ENKNEFLB_02967).
5) dTMP <=> dTDP. ATP + dTMP <=> ADP + dTDP (R02094, EC 2.7.4.9). Catalysed by dTMP kinase: tmk_1 (ENKNEFLB_00427).
6) dTDP <=> dTTP. ATP + dTDP <=> ADP + dTTP (R02093, EC 2.7.4.6). Catalysed by nucleoside-diphosphate kinase: ndk.

## Reaction sequence 58 (genes listed for only part of it)
1) Sulfur-carrier protein <=> Adenylyl-[sulfur-carrier protein]. Reaction R07459. No gene is listed for this step.
2) Adenylyl-[sulfur-carrier protein] <=> Thiocarboxy-[sulfur-carrier protein]. Reaction R07461. No gene is listed for this step.
3) New starting compound: Glycine <=> Iminoglycine. Glycine + Oxygen <=> Iminoglycine + Hydrogen peroxide (R07463, EC 1.4.3.19). Catalysed by glycine oxidase: thiO (ENKNEFLB_01630).
4) 1-Deoxy-D-xylulose 5-phosphate + Iminoglycine + Thiocarboxy-[sulfur-carrier protein] <=> 2-[(2R,5Z)-2-Carboxy-4-methylthiazol-5(2H)-ylidene]ethyl phosphate. 1-Deoxy-D-xylulose 5-phosphate + Iminoglycine + Thiocarboxy-[sulfur-carrier protein] <=> 2-[(2R,5Z)-2-Carboxy-4-methylthiazol-5(2H)-ylidene]ethyl phosphate + Sulfur-carrier protein + 2 H2O (R10247, EC 2.8.1.10). Catalysed by thiazole synthase: thiG (ENKNEFLB_01632).
5) 2-[(2R,5Z)-2-Carboxy-4-methylthiazol-5(2H)-ylidene]ethyl phosphate <=> 2-(2-Carboxy-4-methylthiazol-5-yl)ethyl phosphate. Reaction R09977. No gene is listed for this step.
6) New starting compound: Aminoimidazole ribotide <=> 4-Amino-2-methyl-5-(phosphooxymethyl)pyrimidine. Aminoimidazole ribotide + S-Adenosyl-L-methionine <=> 4-Amino-2-methyl-5-(phosphooxymethyl)pyrimidine + 5'-Deoxyadenosine + L-Methionine + Formate + CO (R03472, EC 4.1.99.17). Catalysed by phosphomethylpyrimidine synthase: thiC (ENKNEFLB_01635).
7) 4-Amino-2-methyl-5-(phosphooxymethyl)pyrimidine <=> 4-Amino-5-hydroxymethyl-2-methylpyrimidine diphosphate. ATP + 4-Amino-2-methyl-5-(phosphooxymethyl)pyrimidine <=> ADP + 4-Amino-5-hydroxymethyl-2-methylpyrimidine diphosphate (R04509, EC 2.7.4.7). Catalysed by hydroxymethylpyrimidine/phosphomethylpyrimidine kinase: thiD (ENKNEFLB_01634).
8) 4-Amino-5-hydroxymethyl-2-methylpyrimidine diphosphate + 2-(2-Carboxy-4-methylthiazol-5-yl)ethyl phosphate <=> Thiamin monophosphate. 4-Amino-5-hydroxymethyl-2-methylpyrimidine diphosphate + 2-(2-Carboxy-4-methylthiazol-5-yl)ethyl phosphate <=> Thiamin monophosphate + Diphosphate + CO2 (R10712, EC 2.5.1.3). Catalysed by thiamine-phosphate pyrophosphorylase: thiE_1 (ENKNEFLB_01629).
9) Thiamin monophosphate <=> Thiamin diphosphate. ATP + Thiamin monophosphate <=> ADP + Thiamin diphosphate (R00617, EC 2.7.4.16). Catalysed by thiamine-monophosphate kinase: thiL_1 (ENKNEFLB_01354).

## Reaction sequence 59 (genes listed for only part of it)
1) D-Glucose 1-phosphate <=> ADP-glucose. ATP + D-Glucose 1-phosphate <=> Diphosphate + ADP-glucose (R00948, EC 2.7.7.27). Catalysed by glucose-1-phosphate adenylyltransferase: glgC (ENKNEFLB_02905).
2) ADP-glucose <=> Amylose. Reaction R02421. No gene is listed for this step.
3) Amylose <=> Starch (R02110, EC 2.4.1.18). Catalysed by 1,4-alpha-glucan branching enzyme: glgB (ENKNEFLB_01903).
4) Starch <=> Maltodextrin. Starch + n H2O <=> (n+1) Maltodextrin (R11261, EC 3.2.1.68). Catalysed by isoamylase: glgX_1 (ENKNEFLB_00322), glgX_2 (ENKNEFLB_01911).
5) Maltodextrin <=> 1-alpha-D-[(1->4)-alpha-D-Glucosyl](n-1)-alpha-D-glucopyranoside (R01824, EC 5.4.99.15). Catalysed by (1->4)-alpha-D-glucan 1-alpha-D-glucosylmutase: treY (ENKNEFLB_00321).
6) 1-alpha-D-[(1->4)-alpha-D-Glucosyl](n-1)-alpha-D-glucopyranoside <=> alpha,alpha-Trehalose. 1-alpha-D-[(1->4)-alpha-D-Glucosyl](n-1)-alpha-D-glucopyranoside + H2O <=> alpha,alpha-Trehalose + Maltodextrin (R11256, EC 3.2.1.141). Catalysed by maltooligosyltrehalose trehalohydrolase: treZ (ENKNEFLB_00320).

## Reaction sequence 60 (genes listed for only part of it)
1) Chorismate <=> Anthranilate. Reaction R00985 or R00986. No gene is listed for this step.
2) Anthranilate <=> N-(5-Phospho-D-ribosyl)anthranilate. N-(5-Phospho-D-ribosyl)anthranilate + Diphosphate <=> Anthranilate + 5-Phospho-alpha-D-ribose 1-diphosphate (R01073, EC 2.4.2.18). Catalysed by anthranilate phosphoribosyltransferase: trpD (ENKNEFLB_01509).
3) N-(5-Phospho-D-ribosyl)anthranilate <=> 1-(2-Carboxyphenylamino)-1-deoxy-D-ribulose 5-phosphate (R03509, EC 5.3.1.24). Catalysed by phosphoribosyl isomerase A: priA_2.
4) 1-(2-Carboxyphenylamino)-1-deoxy-D-ribulose 5-phosphate <=> Indoleglycerol phosphate. 1-(2-Carboxyphenylamino)-1-deoxy-D-ribulose 5-phosphate <=> Indoleglycerol phosphate + CO2 + H2O (R03508, EC 4.1.1.48). Catalysed by indole-3-glycerol phosphate synthase: trpC (ENKNEFLB_03171).
5) Indoleglycerol phosphate <=> L-Tryptophan. L-Serine + Indoleglycerol phosphate <=> L-Tryptophan + D-Glyceraldehyde 3-phosphate + H2O (R02722, EC 4.2.1.20). Catalysed by tryptophan synthase alpha chain: trpA (ENKNEFLB_03169); tryptophan synthase beta chain: trpB (ENKNEFLB_03170).

## Reaction sequence 61 (genes listed for only part of it)
1) GTP <=> (8S)-3',8-Cyclo-7,8-dihydroguanosine 5'-triphosphate. GTP + S-Adenosyl-L-methionine + Reduced acceptor <=> (8S)-3',8-Cyclo-7,8-dihydroguanosine 5'-triphosphate + 5'-Deoxyadenosine + L-Methionine + Acceptor (R09394, EC 4.1.99.22). Catalysed by GTP 3',8-cyclase: moaA (ENKNEFLB_02476).
2) (8S)-3',8-Cyclo-7,8-dihydroguanosine 5'-triphosphate <=> Precursor Z. (8S)-3',8-Cyclo-7,8-dihydroguanosine 5'-triphosphate + H2O <=> Precursor Z + Diphosphate (R11372, EC 4.6.1.17). Catalysed by cyclic pyranopterin monophosphate synthase: moaC2 (ENKNEFLB_04009).
3) Precursor Z <=> Molybdopterin. Precursor Z + 2 Thiocarboxy-[sulfur-carrier protein] <=> Molybdopterin + 2 Sulfur-carrier protein (R09395, EC 2.8.1.12). Catalysed by molybdopterin synthase catalytic subunit: moaE1 (ENKNEFLB_03238).
4) Molybdopterin <=> Adenylated molybdopterin. Reaction R09726. No gene is listed for this step.
5) Adenylated molybdopterin <=> Molybdoenzyme molybdenum cofactor. Adenylated molybdopterin + Molybdate <=> Molybdoenzyme molybdenum cofactor + AMP + H2O (R09735, EC 2.10.1.1). Catalysed by molybdopterin molybdotransferase: moaE2 (ENKNEFLB_04010).

## Reaction sequence 62 (genes listed for only part of it)
1) L-Glutamate + L-Cysteine <=> gamma-L-Glutamyl-L-cysteine. ATP + L-Glutamate + L-Cysteine <=> ADP + Orthophosphate + gamma-L-Glutamyl-L-cysteine (R00894, EC 6.3.2.2). Catalysed by glutamate---cysteine ligase: egtA (ENKNEFLB_01974); glutamate---cysteine ligase / carboxylate-amine ligase: ENKNEFLB_03833.
2) New starting compound: L-Histidine <=> Hercynine. L-Histidine + 3 S-Adenosyl-L-methionine + H+ <=> Hercynine + 3 S-Adenosyl-L-homocysteine (R01169, EC 2.1.1.44). Catalysed by L-histidine Nalpha-methyltransferase: egtD (ENKNEFLB_01971).
3) gamma-L-Glutamyl-L-cysteine + Hercynine <=> gamma-L-Glutamyl-S-(hercyn-2-yl)-L-cysteine S-oxide. Hercynine + gamma-L-Glutamyl-L-cysteine + Oxygen <=> gamma-L-Glutamyl-S-(hercyn-2-yl)-L-cysteine S-oxide + H2O (R11013, EC 1.14.99.50). Catalysed by gamma-glutamyl hercynylcysteine S-oxide synthase: egtB (ENKNEFLB_01973).
4) gamma-L-Glutamyl-S-(hercyn-2-yl)-L-cysteine S-oxide <=> S-(Hercyn-2-yl)-L-cysteine S-oxide. gamma-L-Glutamyl-S-(hercyn-2-yl)-L-cysteine S-oxide + H2O <=> S-(Hercyn-2-yl)-L-cysteine S-oxide + L-Glutamate (R11021, EC 3.5.1.118). Catalysed by gamma-glutamyl hercynylcysteine S-oxide hydrolase: egtC (ENKNEFLB_01972).
5) S-(Hercyn-2-yl)-L-cysteine S-oxide <=> Ergothioneine. Reaction R11023. No gene is listed for this step.

## Reaction sequence 63 (genes listed for only part of it)
1) Decaprenol phosphate + UDP-N-acetyl-D-glucosamine <=> GlcNAc-pyrophosphoryldecaprenol. UDP-N-acetyl-D-glucosamine + Decaprenol phosphate <=> UMP + GlcNAc-pyrophosphoryldecaprenol (R12075, EC 2.7.8.35). Catalysed by UDP-GlcNAc:undecaprenyl-phosphate/decaprenyl-phosphate GlcNAc-1-phosphate transferase: wecA (ENKNEFLB_01848).
2) GlcNAc-pyrophosphoryldecaprenol + dTDP-L-rhamnose <=> Rhamnosyl-N-acetyl-glucosaminyl-decaprenyl diphosphate. Reaction R12077. No gene is listed for this step.
3) Rhamnosyl-N-acetyl-glucosaminyl-decaprenyl diphosphate + UDP-alpha-D-galactofuranose <=> Glycolipid 3. UDP-alpha-D-galactofuranose + Rhamnosyl-N-acetyl-glucosaminyl-decaprenyl diphosphate <=> UDP + Glycolipid 3 (R12078, EC 2.4.1.287). Catalysed by rhamnopyranosyl-N-acetylglucosaminyl-diphospho-decaprenol beta-1,3/1,4-galactofuranosyltransferase: glfT1_1 (ENKNEFLB_03324), glfT1_2 (ENKNEFLB_03325).
4) Glycolipid 3 <=> Glycolipid 4. UDP-alpha-D-galactofuranose + Glycolipid 3 <=> UDP + Glycolipid 4 (R12079, EC 2.4.1.287). Catalysed by rhamnopyranosyl-N-acetylglucosaminyl-diphospho-decaprenol beta-1,3/1,4-galactofuranosyltransferase: glfT1_1, glfT1_2.
5) Glycolipid 4 <=> Glycolipid 5. UDP-alpha-D-galactofuranose + Glycolipid 4 <=> UDP + Glycolipid 5 (R12080, EC 2.4.1.288). Catalysed by galactofuranosylgalactofuranosylrhamnosyl-N-acetylglucosaminyl-diphospho-decaprenol beta-1,5/1,6-galactofuranosyltransferase: glfT2 (ENKNEFLB_03322).

## Reaction sequence 64
1) Chorismate <=> Prephenate (R01715, EC 5.4.99.5). Catalysed by chorismate mutase: aroH_2 (ENKNEFLB_02070).
2) Prephenate <=> Phenylpyruvate. Prephenate <=> Phenylpyruvate + H2O + CO2 (R01373, EC 4.2.1.51). Catalysed by prephenate dehydratase: pheA (ENKNEFLB_00123).
3) Phenylpyruvate <=> L-Phenylalanine. L-Phenylalanine + 2-Oxoglutarate <=> Phenylpyruvate + L-Glutamate (R00694, EC 2.6.1.1, 2.6.1.9). Catalysed by aspartate aminotransferase: ENKNEFLB_04081; histidinol-phosphate aminotransferase: hisC, pat_3.

## Reaction sequence 65
1) Chorismate <=> Prephenate. Reaction R01715 (aroH_2), as in step 1 of reaction sequence 64.
2) Prephenate <=> 3-(4-Hydroxyphenyl)pyruvate. Prephenate + NAD+ <=> 3-(4-Hydroxyphenyl)pyruvate + CO2 + NADH + H+ (R01728, EC 1.3.1.12). Catalysed by prephenate dehydrogenase: tyrA (ENKNEFLB_02071).
3) 3-(4-Hydroxyphenyl)pyruvate <=> L-Tyrosine. L-Tyrosine + 2-Oxoglutarate <=> 3-(4-Hydroxyphenyl)pyruvate + L-Glutamate (R00734, EC 2.6.1.1, 2.6.1.9). Catalysed by aspartate aminotransferase: ENKNEFLB_04081; histidinol-phosphate aminotransferase: hisC, pat_3.

## Reaction sequence 66 (genes listed for only part of it)
1) L-Methionine <=> S-Adenosyl-L-methionine. Orthophosphate + Diphosphate + S-Adenosyl-L-methionine <=> ATP + L-Methionine + H2O (R00177, EC 2.5.1.6). Catalysed by S-adenosylmethionine synthetase: metK (ENKNEFLB_02734).
2) S-Adenosyl-L-methionine <=> S-Adenosyl-L-homocysteine. Reaction R04858. No gene is listed for this step.
3) S-Adenosyl-L-homocysteine <=> L-Homocysteine. S-Adenosyl-L-homocysteine + H2O <=> Adenosine + L-Homocysteine (R00192, EC 3.13.2.1). Catalysed by adenosylhomocysteinase: ahcY (ENKNEFLB_03305).
4) L-Serine + L-Homocysteine <=> L-Cystathionine. L-Serine + L-Homocysteine <=> L-Cystathionine + H2O (R01290, EC 4.2.1.22). Catalysed by cystathionine beta-synthase: cbs (ENKNEFLB_03779).

## Reaction sequence 67 (genes listed for only part of it)
1) Tetrahydrofolate <=> 5,10-Methylenetetrahydrofolate. Reaction R00945 (glyA), as in step 1 of reaction sequence 49.
2) 5,10-Methylenetetrahydrofolate <=> 5,10-Methenyltetrahydrofolate. 5,10-Methylenetetrahydrofolate + NADP+ <=> 5,10-Methenyltetrahydrofolate + NADPH (R01220, EC 1.5.1.5). Catalysed by methylenetetrahydrofolate dehydrogenase (NADP+) / methenyltetrahydrofolate cyclohydrolase: folD (ENKNEFLB_01181).
3) 5,10-Methenyltetrahydrofolate <=> 10-Formyltetrahydrofolate. 5,10-Methenyltetrahydrofolate + H2O <=> 10-Formyltetrahydrofolate + H+ (R01655, EC 3.5.4.9). Catalysed by methylenetetrahydrofolate dehydrogenase (NADP+) / methenyltetrahydrofolate cyclohydrolase: folD.
4) 10-Formyltetrahydrofolate <=> Tetrahydrofolate. Reaction R00943. No gene is listed for this step.

## Reaction sequence 68 (genes listed for only part of it)
1) Sulfate <=> Adenylyl sulfate. ATP + Sulfate <=> Diphosphate + Adenylyl sulfate (R00529, EC 2.7.7.4). Catalysed by sulfate adenylyltransferase subunit 1: cysNC (ENKNEFLB_00799); sulfate adenylyltransferase subunit 2: cysD (ENKNEFLB_00800); sulfate adenylyltransferase: sat_cysC (ENKNEFLB_00807).
2) Adenylyl sulfate <=> 3'-Phosphoadenylyl sulfate. Reaction R00509. No gene is listed for this step.
3) 3'-Phosphoadenylyl sulfate <=> Sulfite. Thioredoxin + 3'-Phosphoadenylyl sulfate <=> Thioredoxin disulfide + Sulfite + Adenosine 3',5'-bisphosphate (R02021, EC 1.8.4.8). Catalysed by phosphoadenosine phosphosulfate reductase: cysH (ENKNEFLB_02913).
4) Sulfite <=> Hydrogen sulfide. Hydrogen sulfide + 6 Oxidized ferredoxin + 3 H2O <=> Sulfite + 6 Reduced ferredoxin + 6 H+ (R00859, EC 1.8.7.1). Catalysed by sulfite reductase (ferredoxin): sir_2 (ENKNEFLB_02911).

## Reaction sequence 69 (genes listed for only part of it)
1) Pyruvate <=> (R)-2-Methylmalate. Reaction R07399. No gene is listed for this step.
2) (R)-2-Methylmalate <=> 2-Methylmaleate. (R)-2-Methylmalate <=> 2-Methylmaleate + H2O (R03896, EC 4.2.1.35). Catalysed by 3-isopropylmalate/(R)-2-methylmalate dehydratase large subunit: leuC; 3-isopropylmalate/(R)-2-methylmalate dehydratase small subunit: leuD.
3) 2-Methylmaleate <=> D-erythro-3-Methylmalate. 2-Methylmaleate + H2O <=> D-erythro-3-Methylmalate (R03898, EC 4.2.1.35). Catalysed by 3-isopropylmalate/(R)-2-methylmalate dehydratase large subunit: leuC; 3-isopropylmalate/(R)-2-methylmalate dehydratase small subunit: leuD.
4) D-erythro-3-Methylmalate <=> 2-Oxobutanoate. 2-Oxobutanoate + CO2 + NADH + H+ <=> D-erythro-3-Methylmalate + NAD+ (R00994, EC 1.1.1.85). Catalysed by 3-isopropylmalate dehydrogenase: leuB.

## Reaction sequence 70 (genes listed for only part of it)
1) D-Galactose <=> alpha-D-Galactose (R10619, EC 5.1.3.3). Catalysed by aldose 1-epimerase: mro (ENKNEFLB_00351).
2) alpha-D-Galactose <=> alpha-D-Galactose 1-phosphate. ATP + alpha-D-Galactose <=> ADP + alpha-D-Galactose 1-phosphate (R01092, EC 2.7.1.6). Catalysed by galactokinase: galK (ENKNEFLB_01786).
3) alpha-D-Galactose 1-phosphate + UDP-glucose <=> UDP-alpha-D-galactose + D-Glucose 1-phosphate. Reaction R00955. No gene is listed for this step.
4) UDP-alpha-D-galactose <=> UDP-glucose. Reaction R00291 (galE, ENKNEFLB_04164), as in step 1 of reaction sequence 41.

## Reaction sequence 71 (genes listed for only part of it)
1) Betaine <=> N,N-Dimethylglycine. Betaine + NADH + H+ + Oxygen <=> N,N-Dimethylglycine + NAD+ + Formaldehyde + H2O (R13016, EC 1.14.13.251). Catalysed by glycine betaine monooxygenase A: dntAc (ENKNEFLB_00924); glycine betaine monooxygenase B: ENKNEFLB_00923.
2) N,N-Dimethylglycine <=> Sarcosine. Reaction R01564 or R01565 or R13028. No gene is listed for this step.
3) Sarcosine <=> Glycine. Reaction R00610 or R12967 or R13029. No gene is listed for this step.
4) Glycine <=> L-Serine. Reaction R00945 (glyA), as in step 1 of reaction sequence 49.

This pathway is Metabolic pathways - Nocardioides aquaticus.
KEGG pathway naqu01100
